Streptomycin biosynthesis in Butyricimonas virosa (metagenomic species pangenome msp_0128)
Subsystem of Gut microbiome atlas model msp_0128, a genome-scale metabolic model of Butyricimonas virosa (metagenomic species pangenome msp_0128). It holds 6 reactions.
The model file names no subsystems; reactions are grouped by the subsystem or pathway that their identifiers have in BiGG, VMH, KEGG or MetaCyc, so a group may be only a fragment of its pathway.

1. ATP:D-glucose 6-phosphotransferase (rxn00216), EC 2.7.1.1, 2.7.1.2
   ATP + D-Glucose => ADP + D-glucose-6-phosphate  (cytosol)

2. myo-Inositol:NAD+ 2-oxidoreductase (rxn00879), EC 1.1.1.18
   NADH + H+ + 2-Inosose => NAD + L-Inositol  (cytosol)

3. 1D-myo-Inositol 3-phosphate phosphahydrolase (rxn00883), EC 3.1.3.25
   H2O + Inositol 3-phosphate => Phosphate + H+ + L-Inositol  (cytosol)

4. dTTP:alpha-D-glucose-1-phosphate thymidylyltransferase (rxn01675), EC 2.7.7.24, 2.7.7.33
   Glucose-1-phosphate + TTP <=> PPi + dTDPglucose  (cytosol)

5. dTDPglucose 4,6-hydro-lyase (rxn01997), EC 4.2.1.46
   dTDPglucose => H2O + dTDP-4-oxo-6-deoxy-D-glucose  (cytosol)

6. dTDP-4-dehydro-6-deoxy-D-glucose 3,5-epimerase (rxn02000), EC 5.1.3.13
   dTDP-4-oxo-6-deoxy-D-glucose <=> dTDP-4-oxo-L-rhamnose  (cytosol)